One subsystem of iexGF_MM_BT (opencobra/cobratoolbox), a genome-scale metabolic model of Bacteroides thetaiotaomicron VPI-5482: 1155 reactions (part 2 of 2).

- MM5mthf [cytosol] -> MM5mthf [boundary]. MTHFTeb, no gene assigned.
- MMoh1 [cytosol] + MMfol [boundary] <-> MMfol [cytosol] + MMoh1 [boundary]. FOLt2b, no gene assigned.
- MMoh1 [cytosol] + MMthmmp [boundary] <-> MMthmmp [cytosol] + MMoh1 [boundary]. THMMPt4b, no gene assigned.
- MMthmtp [cytosol] + 3 MMoh1 [boundary] -> 3 MMoh1 [cytosol] + MMthmtp [boundary]. THMTPtb, no gene assigned.
- MMoh1 [cytosol] + 2 MMcl [boundary] -> 2 MMcl [cytosol] + MMoh1 [boundary]. CLOHtex2b, no gene assigned.
- MMh2o + MM6dhf -> MMglu-L + MM5dhf in the boundary. GGH_6DHFeb, no gene assigned.
- MMh2o + MM6thf -> MMglu-L + MM5thf in the boundary. GGH_6THFeb, no gene assigned.
- MMh2o + MM7dhf -> MMglu-L + MM6dhf in the boundary. GGH_7DHFeb, no gene assigned.
- MMh2o + MM7thf -> MMglu-L + MM6thf in the boundary. GGH_7THFeb, no gene assigned.
- MMh2o [boundary] <-> MMh2o [cytosol]. H2Otb, no gene assigned.
- MMh2o [cytosol] + MM1mncam [cytosol] + MMatp [cytosol] -> MMadp [cytosol] + MMh [cytosol] + MMpi [cytosol] + MM1mncam [boundary]. 1MNCAMtib, no gene assigned.
- MMh2o [cytosol] + MMatp [cytosol] + 2 MMna1 [boundary] + MMlipoate [boundary] -> MMadp [cytosol] + MMh [cytosol] + MMpi [cytosol] + 2 MMna1 [cytosol] + MMlipoate [cytosol]. LIPOtib, no gene assigned.
- MMh2o [cytosol] + MMatp [cytosol] + 2 MMna1 [boundary] + MMpnto-R [boundary] -> MMadp [cytosol] + MMh [cytosol] + MMpi [cytosol] + 2 MMna1 [cytosol] + MMpnto-R [cytosol]. PNTOt5b, no gene assigned.
- MMpnto-R [cytosol] -> MMpnto-R [boundary]. PNTORDeb, no gene assigned.
- MMh2o [cytosol] + MMatp [cytosol] + MM4pyrdx [cytosol] -> MMadp [cytosol] + MMh [cytosol] + MMpi [cytosol] + MM4pyrdx [boundary]. 4PYRDXb, no gene assigned.
- MMh2o [cytosol] + MMatp [cytosol] + MM5adtststeroneglc [cytosol] -> MMadp [cytosol] + MMh [cytosol] + MMpi [cytosol] + MM5adtststeroneglc [boundary]. 5ADTSTSTERONEGLCteb, no gene assigned.
- 2 MMh2o [cytosol] + 2 MMatp [cytosol] + 3 MM5htrp [cytosol] -> 2 MMadp [cytosol] + 2 MMh [cytosol] + 2 MMpi [cytosol] + 3 MM5htrp [boundary]. 5HTRPVESSECb, no gene assigned.
- 2 MMh2o [cytosol] + 2 MMatp [cytosol] + 3 MMach [cytosol] -> 2 MMadp [cytosol] + 2 MMh [cytosol] + 2 MMpi [cytosol] + 3 MMach [boundary]. ACHVESSECb, no gene assigned.
- MMh2o [boundary] + MMurea [boundary] <-> MMh2o [cytosol] + MMurea [cytosol]. UREAt5b, no gene assigned.
- 2 MMh2o [cytosol] + 2 MMatp [cytosol] + 3 MMadrnl [cytosol] -> 2 MMadp [cytosol] + 2 MMh [cytosol] + 2 MMpi [cytosol] + 3 MMadrnl [boundary]. ADRNLPVESSECb, no gene assigned.
- MMh2o [cytosol] + MMatp [cytosol] + MMahandrostanglc [cytosol] -> MMadp [cytosol] + MMh [cytosol] + MMpi [cytosol] + MMahandrostanglc [boundary]. AHANDROSTANGLCteb, no gene assigned.
- MMh2o [cytosol] + MMatp [cytosol] + MMandrstrnglc [cytosol] -> MMadp [cytosol] + MMh [cytosol] + MMpi [cytosol] + MMandrstrnglc [boundary]. ANDRSTRNGLCteb, no gene assigned.
- MMh2o [cytosol] + MMatp [cytosol] + MMavite1 [cytosol] -> MMadp [cytosol] + MMh [cytosol] + MMpi [cytosol] + MMavite1 [boundary]. VITEtlb, no gene assigned.
- MMavite1 [boundary] -> MMavite1 [cytosol]. AVITE1tb, no gene assigned.
- MMh2o [cytosol] + MMatp [cytosol] + 3 MMala-B [cytosol] -> MMadp [cytosol] + MMh [cytosol] + MMpi [cytosol] + 3 MMala-B [boundary]. BALAVECSECb, no gene assigned.
- MMh2o [cytosol] + MMatp [cytosol] + MMbildglcur [cytosol] -> MMadp [cytosol] + MMh [cytosol] + MMpi [cytosol] + MMbildglcur [boundary]. BILDGLCURteb, no gene assigned.
- MMh2o [cytosol] + MMatp [cytosol] + MMbilglcur [cytosol] -> MMadp [cytosol] + MMh [cytosol] + MMpi [cytosol] + MMbilglcur [boundary]. BILGLCURteb, no gene assigned.
- MMh2o [cytosol] + MMatp [cytosol] + MMcamp [cytosol] -> MMadp [cytosol] + MMh [cytosol] + MMpi [cytosol] + MMcamp [boundary]. CAMPtb, no gene assigned.
- MMh2o [cytosol] + MMatp [cytosol] + MM35cgmp [cytosol] -> MMadp [cytosol] + MMh [cytosol] + MMpi [cytosol] + MM35cgmp [boundary]. CGMPtb, no gene assigned.
- MMh2o [cytosol] + MMatp [cytosol] + MMchsterol [cytosol] -> MMadp [cytosol] + MMh [cytosol] + MMpi [cytosol] + MMchsterol [boundary]. CHOLABCAetb, no gene assigned.
- MMchsterol + MMpchol_hs -> MMlpchol_hs + MMxolest2_hs in the boundary. LCAT1eb, no gene assigned.
- MMlpchol_hs [boundary] <-> MMlpchol_hs [cytosol]. LPCHOLtb, no gene assigned.
- MMxolest2_hs [boundary] <-> MMxolest2_hs [cytosol]. XOLEST2teb, no gene assigned.
- MMxolest2_hs [cytosol] -> MMxolest2_hs [boundary]. XOLEST2HSTDlub, no gene assigned.
- MMh2o [cytosol] + MMatp [cytosol] + MMchsterol [cytosol] -> MMadp [cytosol] + MMh [cytosol] + MMpi [cytosol] + MMchsterol [boundary]. CHSTEROLtb, no gene assigned.
- MMh2o [cytosol] + MMatp [cytosol] + MMestradiolglc [cytosol] -> MMadp [cytosol] + MMh [cytosol] + MMpi [cytosol] + MMestradiolglc [boundary]. ESTRADIOLGLCt2b, no gene assigned.
- MMh2o [cytosol] + MMatp [cytosol] + MMestriolglc [cytosol] -> MMadp [cytosol] + MMh [cytosol] + MMpi [cytosol] + MMestriolglc [boundary]. ESTRIOLGLCteb, no gene assigned.
- MMh2o [cytosol] + MMatp [cytosol] + MMestroneglc [cytosol] -> MMadp [cytosol] + MMh [cytosol] + MMpi [cytosol] + MMestroneglc [boundary]. ESTRONEGLCtb, no gene assigned.
- MMh2o [cytosol] + MMatp [cytosol] + MMgchola [cytosol] -> MMadp [cytosol] + MMh [cytosol] + MMpi [cytosol] + MMgchola [boundary]. GCHOLAt3b, no gene assigned.
- 2 MMna1 [boundary] + MMgchola [boundary] -> 2 MMna1 [cytosol] + MMgchola [cytosol]. GCHOLAt2b, no gene assigned.
- MMgchola [boundary] <-> MMgchola [cytosol]. GCHOLAteb, no gene assigned.
- 2 MMh2o [cytosol] + 2 MMatp [cytosol] + 3 MMhista [cytosol] -> 2 MMadp [cytosol] + 2 MMh [cytosol] + 2 MMpi [cytosol] + 3 MMhista [boundary]. HISTAVESSECb, no gene assigned.
- MMhista [boundary] <-> MMhista [cytosol]. HISTAtub, no gene assigned.
- 2 MMh2o [cytosol] + 2 MMatp [cytosol] + 3 MMmepi [cytosol] -> 2 MMadp [cytosol] + 2 MMh [cytosol] + 2 MMpi [cytosol] + 3 MMmepi [boundary]. MEPIVESSteb, no gene assigned.
- MMh2o [cytosol] + MMatp [cytosol] + MMnrpphr [cytosol] -> MMadp [cytosol] + 2 MMh [cytosol] + MMpi [cytosol] + MMnrpphr [boundary]. NRPPHRVESSECb, no gene assigned.
- MMnrpphr [boundary] <-> MMnrpphr [cytosol]. NRPPHRtub, no gene assigned.
- MMh2o [cytosol] + MMatp [cytosol] + MMpe_hs [boundary] -> MMadp [cytosol] + MMh [cytosol] + MMpi [cytosol] + MMpe_hs [cytosol]. PEFLIPb, no gene assigned.
- MMpe_hs [boundary] <-> MMpe_hs [cytosol]. PEtb, no gene assigned.
- MMh2o [cytosol] + MMatp [cytosol] + MMphyQ [boundary] -> MMadp [cytosol] + MMh [cytosol] + MMpi [cytosol] + MMphyQ [cytosol]. PHYQtb, no gene assigned.
- MMphyQ [cytosol] -> MMphyQ [boundary]. VITKtlb, no gene assigned.
- MMh2o [cytosol] + MMatp [cytosol] + MMprostge1 [cytosol] -> MMadp [cytosol] + MMh [cytosol] + MMpi [cytosol] + MMprostge1 [boundary]. PROSTGE1t3b, no gene assigned.
- MMh2o [cytosol] + MMatp [cytosol] + MMps_hs [boundary] -> MMadp [cytosol] + MMh [cytosol] + MMpi [cytosol] + MMps_hs [cytosol]. PSFLIPb, no gene assigned.
- MMps_hs [boundary] <-> MMps_hs [cytosol]. PSt3b, no gene assigned.
- MMh2o [cytosol] + MMatp [cytosol] + MMribflv [boundary] -> MMadp [cytosol] + MMh [cytosol] + MMpi [cytosol] + MMribflv [cytosol]. RIBFLVt3b, no gene assigned.
- MMh2o [cytosol] + MMatp [cytosol] + MMribflv [cytosol] -> MMadp [cytosol] + MMh [cytosol] + MMpi [cytosol] + MMribflv [boundary]. RIBFLVteb, no gene assigned.
- MMh2o [cytosol] + MMatp [cytosol] + MMtchola [cytosol] -> MMadp [cytosol] + MMh [cytosol] + MMpi [cytosol] + MMtchola [boundary]. TCHOLAt3b, no gene assigned.
- 2 MMna1 [boundary] + MMtchola [boundary] -> 2 MMna1 [cytosol] + MMtchola [cytosol]. TCHOLAt2b, no gene assigned.
- MMtchola [boundary] <-> MMtchola [cytosol]. TCHOLAteb, no gene assigned.
- MMh2o [cytosol] + MMatp [cytosol] + MMthm [cytosol] -> MMadp [cytosol] + MMh [cytosol] + MMpi [cytosol] + MMthm [boundary]. THMATPeb, no gene assigned.
- MMh2o [cytosol] + MMatp [cytosol] + MMtststeroneglc [cytosol] -> MMadp [cytosol] + MMh [cytosol] + MMpi [cytosol] + MMtststeroneglc [boundary]. TSTSTERONEGLCteb, no gene assigned.
- MMurea [boundary] <-> MMurea [cytosol]. UREAtb, no gene assigned.
- MMh2o + MMlcts -> MMgal + MMglc-D in the boundary. LACZeb, no gene assigned.
- MMh2o + MMmalttr -> MMglc-D + MMmalt in the boundary. MLTG1eb, no gene assigned.
- MMh2o + MMcmp -> MMpi + MMcytd in the boundary. NTD4eb, no gene assigned.
- MMh2o + MMsucr -> MMglc-D + MMfru in the boundary. SUCReb, no gene assigned.
- MMh2o + MMtre -> 2 MMglc-D in the boundary. TREHeb, no gene assigned.
- MMh2o2 [boundary] <-> MMh2o2 [cytosol]. H2O2tb, no gene assigned.
- MMo2 [boundary] <-> MMo2 [cytosol]. O2tb, no gene assigned.
- MMsrtn [boundary] <-> MMsrtn [cytosol]. SRTNtub, no gene assigned.
- MMna1 [boundary] + MMhom-L [boundary] -> MMna1 [cytosol] + MMhom-L [cytosol]. HOMt4b, no gene assigned.
- MMins [boundary] + 2 MMna1 [boundary] -> 2 MMna1 [cytosol] + MMins [cytosol]. INSt5b, no gene assigned.
- MMna1 [boundary] + MMmet-L [boundary] -> MMna1 [cytosol] + MMmet-L [cytosol]. METt4b, no gene assigned.
- MMarg-L [cytosol] + MMna1 [boundary] + MMmet-L [boundary] -> MMna1 [cytosol] + MMmet-L [cytosol] + MMarg-L [boundary]. METyLATtcb, no gene assigned.
- MMna1 [boundary] + MMpro-L [boundary] -> MMna1 [cytosol] + MMpro-L [cytosol]. PROt4b, no gene assigned.
- MMna1 [boundary] + MMthymd [boundary] -> MMna1 [cytosol] + MMthymd [cytosol]. THMDt4b, no gene assigned.
- 2 MMna1 [boundary] + MMthymd [boundary] -> 2 MMna1 [cytosol] + MMthymd [cytosol]. THMDt5b, no gene assigned.
- MMna1 [boundary] + MMtrp-L [boundary] -> MMna1 [cytosol] + MMtrp-L [cytosol]. TRPt4b, no gene assigned.
- MMna1 [boundary] + MMtyr-L [boundary] -> MMna1 [cytosol] + MMtyr-L [cytosol]. TYRt4b, no gene assigned.
- MMna1 [boundary] + MMval-L [boundary] -> MMna1 [cytosol] + MMval-L [cytosol]. VALt4b, no gene assigned.
- MMcrn [boundary] -> MMcrn [cytosol]. CRNtuIRb, no gene assigned.
- MMoxa [cytosol] + 2 MMcl [boundary] -> 2 MMcl [cytosol] + MMoxa [boundary]. CLOXAtex2b, no gene assigned.
- MMoxa [cytosol] + 2 MMso4 [boundary] -> 2 MMso4 [cytosol] + MMoxa [boundary]. SO4OXAtex2b, no gene assigned.
- 2 MMhco3 [cytosol] + MMso4 [boundary] -> MMso4 [cytosol] + 2 MMhco3 [boundary]. SO4HCOtexb, no gene assigned.
- 2 MMfor [cytosol] + MMcl [boundary] -> MMcl [cytosol] + 2 MMfor [boundary]. CLFORtexb, no gene assigned.
- MMfor [cytosol] + 2 MMcl [boundary] -> 2 MMcl [cytosol] + MMfor [boundary]. CLFORtex2b, no gene assigned.
- MMgluala [boundary] -> MMala-L [cytosol] + MM5oxpro [cytosol]. GGLUCTb, no gene assigned.
- MM2mcit [cytosol] <-> MM2mcit [boundary]. 2MCITtb, no gene assigned.
- MM34dhoxpeg [cytosol] <-> MM34dhoxpeg [boundary]. 34DHOXPEGtb, no gene assigned.
- MM3aib [cytosol] -> MM3aib [boundary]. 3AIBtb, no gene assigned.
- MM3mlda [cytosol] <-> MM3mlda [boundary]. 3MLDAtb, no gene assigned.
- MM4hdebrisoquine [boundary] <-> MM4hdebrisoquine [cytosol]. 4HDEBRISOQUINEteb, no gene assigned.
- MM4mptnl [cytosol] <-> MM4mptnl [boundary]. 4MPTNLteb, no gene assigned.
- MM4mtolbutamide [boundary] <-> MM4mtolbutamide [cytosol]. 4MTOLBUTAMIDEteb, no gene assigned.
- MM4nphsf [boundary] <-> MM4nphsf [cytosol]. 4NPHSFteb, no gene assigned.
- MM4nph [boundary] <-> MM4nph [cytosol]. 4NPHteb, no gene assigned.
- MM5adtststerones [cytosol] <-> MM5adtststerones [boundary]. 5ADTSTSTERONESteb, no gene assigned.
- MM5adtststerone [boundary] <-> MM5adtststerone [cytosol]. 5ADTSTSTERONEteb, no gene assigned.
- MM5homeprazole [boundary] <-> MM5homeprazole [cytosol]. 5HOMEPRAZOLEteb, no gene assigned.
- MM6htststerone [cytosol] <-> MM6htststerone [boundary]. 6HTSTSTERONEteb, no gene assigned.
- MMabt [cytosol] -> MMabt [boundary]. ABTtib, no gene assigned.
- MMacald [boundary] <-> MMacald [cytosol]. ACALDtb, no gene assigned.
- MMacgalfucgalacgalfuc12gal14acglcgalgluside_hs [boundary] <-> MMacgalfucgalacgalfuc12gal14acglcgalgluside_hs [cytosol]. ACGALFUCGALACGALFUC12GAL14ACGLCGALGLUSIDEteb, no gene assigned.
- MMacgalfucgalacgalfucgalacglcgal14acglcgalgluside_hs [boundary] <-> MMacgalfucgalacgalfucgalacglcgal14acglcgalgluside_hs [cytosol]. ACGALFUCGALACGALFUCGALACGLCGAL14ACGLCGALGLUSIDEteb, no gene assigned.
- MMacgal [cytosol] -> MMacgal [boundary]. ACGALtrb, no gene assigned.
- MMacn13acngalgbside_hs [cytosol] <-> MMacn13acngalgbside_hs [boundary]. ACN13ACNGALGBSIDEteb, no gene assigned.
- MMacn23acngalgbside_hs [cytosol] <-> MMacn23acngalgbside_hs [boundary]. ACN23ACNGALGBSIDEteb, no gene assigned.
- MMacnacngal14acglcgalgluside_hs [boundary] <-> MMacnacngal14acglcgalgluside_hs [cytosol]. ACNACNGAL14ACGLCGALGLUSIDEteb, no gene assigned.
- MMacnacngalgbside_hs [cytosol] <-> MMacnacngalgbside_hs [boundary]. ACNACNGALGBSIDEteb, no gene assigned.
- MMacnam [cytosol] -> MMacnam [boundary]. ACNAMtrb, no gene assigned.
- MMacngalacglcgal14acglcgalgluside_hs [boundary] <-> MMacngalacglcgal14acglcgalgluside_hs [cytosol]. ACNGALACGLCGAL14ACGLCGALGLUSIDEteb, no gene assigned.
- MMade [boundary] <-> MMade [cytosol]. ADEtb, no gene assigned.
- MMaflatoxin [boundary] <-> MMaflatoxin [cytosol]. AFLATOXINteb, no gene assigned.
- MMaldstrn [cytosol] <-> MMaldstrn [boundary]. ALDSTRNteb, no gene assigned.
- MMglc-D [endoplasmic reticulum] -> MMglc-D [boundary]. GLCMterb, no gene assigned.
- MMandrstrn [boundary] <-> MMandrstrn [cytosol]. ANDRSTRNteb, no gene assigned.
- MMantipyrene [boundary] <-> MMantipyrene [cytosol]. ANTIPYRENEteb, no gene assigned.
- MMapnnox [boundary] <-> MMapnnox [cytosol]. APNNOXteb, no gene assigned.
- MMappnn [boundary] <-> MMappnn [cytosol]. APPNNteb, no gene assigned.
- MMaprgstrn [boundary] <-> MMaprgstrn [cytosol]. APRGSTRNteb, no gene assigned.
- MMaqcobal [boundary] -> MMaqcobal [cytosol]. AQCOBALtb, no gene assigned.
- MMarab-L [boundary] <-> MMarab-L [cytosol]. ARAB_Ltb, no gene assigned.
- MMavite2 [boundary] -> MMavite2 [cytosol]. AVITE2tb, no gene assigned.
- MMbvite [boundary] -> MMbvite [cytosol]. BVITEtb, no gene assigned.
- MMbz [boundary] <-> MMbz [cytosol]. BZtb, no gene assigned.
- MMcaro [boundary] <-> MMcaro [cytosol]. CAROtrb, no gene assigned.
- MMcarveol [boundary] <-> MMcarveol [cytosol]. CARVEOLteb, no gene assigned.
- MMadocbl [cytosol] <-> MMadocbl [boundary]. CBLTDe_rb, no gene assigned.
- MMcca_d3 [cytosol] -> MMcca_d3 [boundary]. CCA_D3tb, no gene assigned.
- MMchsterol [cytosol] -> MMchsterol [boundary]. CHOLESTTDeb, no gene assigned.
- MMclpnd [boundary] <-> MMclpnd [cytosol]. CLPNDtb, no gene assigned.
- MMco2 [boundary] <-> MMco2 [cytosol]. CO2tb, no gene assigned.
- MMcore4 [Golgi apparatus] -> MMcore4 [boundary]. CORE4tb, no gene assigned.
- MMcore5 [Golgi apparatus] -> MMcore5 [boundary]. CORE5tb, no gene assigned.
- MMcore7 [Golgi apparatus] -> MMcore7 [boundary]. CORE7tb, no gene assigned.
- MMcore8 [Golgi apparatus] -> MMcore8 [boundary]. CORE8tb, no gene assigned.
- MMcoumarin [boundary] <-> MMcoumarin [cytosol]. COUMARINteb, no gene assigned.
- MMco [cytosol] <-> MMco [boundary]. COtb, no gene assigned.
- MMcrmp_hs [cytosol] <-> MMcrmp_hs [boundary]. CRMPteb, no gene assigned.
- MMcrtsl [boundary] <-> MMcrtsl [cytosol]. CRTSLtb, no gene assigned.
- MMcrtstrn [boundary] <-> MMcrtstrn [cytosol]. CRTSTRNtb, no gene assigned.
- MMcsn [boundary] <-> MMcsn [cytosol]. CSNtb, no gene assigned.
- MMcspg_a [Golgi apparatus] -> MMcspg_a [boundary]. CSPG_Atb, no gene assigned.
- MMcspg_a [boundary] -> MMcspg_a [compartment l]. CSPG_Atlyb, no gene assigned.
- MMcspg_b [Golgi apparatus] -> MMcspg_b [boundary]. CSPG_Btb, no gene assigned.
- MMcspg_b [boundary] -> MMcspg_b [compartment l]. CSPG_Btlyb, no gene assigned.
- MMcspg_c [Golgi apparatus] -> MMcspg_c [boundary]. CSPG_Ctb, no gene assigned.
- MMcspg_c [boundary] -> MMcspg_c [compartment l]. CSPG_Ctlyb, no gene assigned.
- MMcspg_d [Golgi apparatus] -> MMcspg_d [boundary]. CSPG_Dtb, no gene assigned.
- MMcspg_d [boundary] -> MMcspg_d [compartment l]. CSPG_Dtlyb, no gene assigned.
- MMcspg_e [Golgi apparatus] -> MMcspg_e [boundary]. CSPG_Etb, no gene assigned.
- MMcspg_e [boundary] -> MMcspg_e [compartment l]. CSPG_Etlyb, no gene assigned.
- MMcyan [boundary] <-> MMcyan [cytosol]. CYANtb, no gene assigned.
- MMdad-2 [boundary] <-> MMdad-2 [cytosol]. DADNt4b, no gene assigned.
- MMdcsptn1 [boundary] <-> MMdcsptn1 [cytosol]. DCSPTN1tb, no gene assigned.
- MMdcyt [boundary] <-> MMdcyt [cytosol]. DCYTtb, no gene assigned.
- MMdebrisoquine [boundary] <-> MMdebrisoquine [cytosol]. DEBRISOQUINEtb, no gene assigned.
- MMdgchol [boundary] <-> MMdgchol [cytosol]. DGCHOLteb, no gene assigned.
- MMdgsn [boundary] <-> MMdgsn [cytosol]. DGSNtb, no gene assigned.
- MMdigalsgalside_hs [cytosol] <-> MMdigalsgalside_hs [boundary]. DIGALSGALSIDEteb, no gene assigned.
- MMdlnlcg [boundary] <-> MMdlnlcg [cytosol]. DLNLCGtb, no gene assigned.
- MMdmantipyrine [boundary] <-> MMdmantipyrine [cytosol]. DMANTIPYRINEteb, no gene assigned.
- MMdmhptcrn [cytosol] <-> MMdmhptcrn [boundary]. DMHPTCRNteb, no gene assigned.
- MMdopasf [cytosol] -> MMdopasf [boundary]. DOPASFtb, no gene assigned.
- MMdrib [boundary] <-> MMdrib [cytosol]. DRIBtb, no gene assigned.
- MMdsT_antigen [Golgi apparatus] -> MMdsT_antigen [boundary]. DST_ANTIGENtb, no gene assigned.
- MMduri [boundary] <-> MMduri [cytosol]. DURItb, no gene assigned.
- MM3aib-D [cytosol] -> MM3aib-D [boundary]. D_3AIBtb, no gene assigned.
- MMeaflatoxin [boundary] <-> MMeaflatoxin [cytosol]. EAFLATOXINteb, no gene assigned.
- MMebastineoh [boundary] <-> MMebastineoh [cytosol]. EBASTINEOHteb, no gene assigned.
- MMebastine [boundary] <-> MMebastine [cytosol]. EBASTINEteb, no gene assigned.
- MMeicostet [boundary] <-> MMeicostet [cytosol]. EICOSTETtb, no gene assigned.
- MMelaid [boundary] <-> MMelaid [cytosol]. ELAIDtb, no gene assigned.
- MMestradiol [boundary] <-> MMestradiol [cytosol]. ESTRADIOLtb, no gene assigned.
- MMetha [cytosol] -> MMetha [boundary]. ETHAtrb, no gene assigned.
- MMetoh [boundary] <-> MMetoh [cytosol]. ETOHtb, no gene assigned.
- MM11-cis-retfa [cytosol] -> MM11-cis-retfa [boundary]. RETFAt2b, no gene assigned.
- MM13-cis-retnglc [cytosol] -> MM13-cis-retnglc [boundary]. RETNGLCt2b, no gene assigned.
- MM4hphac [cytosol] <-> MM4hphac [boundary]. HPACtrb, no gene assigned.
- MM9-cis-retfa [cytosol] -> MM9-cis-retfa [boundary]. RETFAt1b, no gene assigned.
- MMf1a [Golgi apparatus] -> MMf1a [boundary]. F1Atb, no gene assigned.
- MMfuc13galacglcgal14acglcgalgluside_hs [boundary] <-> MMfuc13galacglcgal14acglcgalgluside_hs [cytosol]. FUC13GALACGLCGAL14ACGLCGALGLUSIDEteb, no gene assigned.
- MMfuc14galacglcgalgluside_hs [boundary] <-> MMfuc14galacglcgalgluside_hs [cytosol]. FUC14GALACGLCGALGLUSIDEteb, no gene assigned.
- MMfucacgalfucgalacglcgalgluside_hs [boundary] <-> MMfucacgalfucgalacglcgalgluside_hs [cytosol]. FUCACGALFUCGALACGLCGALGLUSIDEteb, no gene assigned.
- MMfucacngal14acglcgalgluside_hs [boundary] <-> MMfucacngal14acglcgalgluside_hs [cytosol]. FUCACNGAL14ACGLCGALGLUSIDEteb, no gene assigned.
- MMfucacngalacglcgalgluside_hs [boundary] <-> MMfucacngalacglcgalgluside_hs [cytosol]. FUCACNGALACGLCGALGLUSIDEteb, no gene assigned.
- MMfucfuc12gal14acglcgalgluside_hs [boundary] <-> MMfucfuc12gal14acglcgalgluside_hs [cytosol]. FUCFUC12GAL14ACGLCGALGLUSIDEteb, no gene assigned.
- MMfucfuc132galacglcgal14acglcgalgluside_hs [boundary] <-> MMfucfuc132galacglcgal14acglcgalgluside_hs [cytosol]. FUCFUC132GALACGLCGAL14ACGLCGALGLUSIDEteb, no gene assigned.
- MMfucfucfucgalacglc13galacglcgal14acglcgalgluside_hs [boundary] <-> MMfucfucfucgalacglc13galacglcgal14acglcgalgluside_hs [cytosol]. FUCFUCFUCGALACGLC13GALACGLCGAL14ACGLCGALGLUSIDEteb, no gene assigned.
- MMfucfucfucgalacglcgal14acglcgalgluside_hs [boundary] <-> MMfucfucfucgalacglcgal14acglcgalgluside_hs [cytosol]. FUCFUCFUCGALACGLCGAL14ACGLCGALGLUSIDEteb, no gene assigned.
- MMfucfucgalacglcgalgluside_hs [boundary] <-> MMfucfucgalacglcgalgluside_hs [cytosol]. FUCFUCGALACGLCGALGLUSIDEteb, no gene assigned.
- MMfucgal14acglcgalgluside_hs [boundary] <-> MMfucgal14acglcgalgluside_hs [cytosol]. FUCGAL14ACGLCGALGLUSIDEteb, no gene assigned.
- MMfucgalfucgalacglcgalgluside_hs [boundary] <-> MMfucgalfucgalacglcgalgluside_hs [cytosol]. FUCGALFUCGALACGLCGALGLUSIDEteb, no gene assigned.
- MMfucgalgbside_hs [cytosol] <-> MMfucgalgbside_hs [boundary]. FUCGALGBSIDEteb, no gene assigned.
- MMgalacglcgalgbside_hs [cytosol] <-> MMgalacglcgalgbside_hs [boundary]. GALACGLCGALGBSIDEteb, no gene assigned.
- MMgalam [boundary] <-> MMgalam [cytosol]. GALAMtrb, no gene assigned.
- MMgalfuc12gal14acglcgalgluside_hs [boundary] <-> MMgalfuc12gal14acglcgalgluside_hs [cytosol]. GALFUC12GAL14ACGLCGALGLUSIDEteb, no gene assigned.
- MMgalfucgalacglcgal14acglcgalgluside_hs [boundary] <-> MMgalfucgalacglcgal14acglcgalgluside_hs [cytosol]. GALFUCGALACGLCGAL14ACGLCGALGLUSIDEteb, no gene assigned.
- MMgalgalfucfucgalacglcgalacglcgal14acglcgalgluside_hs [boundary] <-> MMgalgalfucfucgalacglcgalacglcgal14acglcgalgluside_hs [cytosol]. GALGALFUCFUCGALACGLCGALACGLCGAL14ACGLCGALGLUSIDEteb, no gene assigned.
- MMgalgalgalthcrm_hs [cytosol] <-> MMgalgalgalthcrm_hs [boundary]. GALGALGALTHCRMteb, no gene assigned.
- MMgam [boundary] <-> MMgam [cytosol]. GAMt1rb, no gene assigned.
- MMgbside_hs [cytosol] <-> MMgbside_hs [boundary]. GBSIDEteb, no gene assigned.
- MMgd1b2_hs [cytosol] <-> MMgd1b2_hs [boundary]. GD1B2teb, no gene assigned.
- MMgd1c_hs [cytosol] <-> MMgd1c_hs [boundary]. GD1Cteb, no gene assigned.
- MMgdchola [boundary] <-> MMgdchola [cytosol]. GDCHOLAteb, no gene assigned.
- MMglcur [cytosol] -> MMglcur [boundary]. GLCURtrb, no gene assigned.
- MMglyc-S [cytosol] -> MMglyc-S [boundary]. GLYC_Stb, no gene assigned.
- MMgncore1 [Golgi apparatus] -> MMgncore1 [boundary]. GNCORE1tb, no gene assigned.
- MMgncore2 [Golgi apparatus] -> MMgncore2 [boundary]. GNCORE2tb, no gene assigned.
- MMgp1c_hs [cytosol] <-> MMgp1c_hs [boundary]. GP1Cteb, no gene assigned.
- MMgp1calpha_hs [cytosol] <-> MMgp1calpha_hs [boundary]. GP1CALPHAteb, no gene assigned.
- MMgq1b_hs [cytosol] <-> MMgq1b_hs [boundary]. GQ1Bteb, no gene assigned.
- MMgq1balpha_hs [cytosol] <-> MMgq1balpha_hs [boundary]. GQ1BALPHAteb, no gene assigned.
- MMgt1a_hs [cytosol] <-> MMgt1a_hs [boundary]. GT1Ateb, no gene assigned.
- MMgua [boundary] <-> MMgua [cytosol]. GUAtb, no gene assigned.
- MMuacgam [cytosol] + MMudpglcur [cytosol] -> 2 MMh [cytosol] + 2 MMudp [cytosol] + MMha_pre1 [boundary]. HAS1b, no gene assigned.
- MMuacgam [cytosol] + MMudpglcur [cytosol] + MMha_pre1 [boundary] -> 2 MMh [cytosol] + 2 MMudp [cytosol] + MMha [boundary]. HAS2b, no gene assigned.
- MMha [boundary] -> MMha [compartment l]. HAtlyb, no gene assigned.
- MMhcoumarin [boundary] <-> MMhcoumarin [cytosol]. HCOUMARINteb, no gene assigned.
- MMhdcea [boundary] <-> MMhdcea [cytosol]. HDCEAtrb, no gene assigned.
- MMhestratriol [cytosol] <-> MMhestratriol [boundary]. HESTRATRIOLteb, no gene assigned.
- MMhexc [boundary] <-> MMhexc [cytosol]. HEXCtb, no gene assigned.
- MMhpdca [boundary] <-> MMhpdca [cytosol]. HPDCAtb, no gene assigned.
- MMhspg [Golgi apparatus] -> MMhspg [boundary]. HSPGtb, no gene assigned.
- MMhspg [boundary] -> MMhspg [compartment l]. HSPGtlyb, no gene assigned.
- MMhtaxol [boundary] <-> MMhtaxol [cytosol]. HTAXOLteb, no gene assigned.
- MMhxan [boundary] <-> MMhxan [cytosol]. HYXNtb, no gene assigned.
- MMksi [Golgi apparatus] -> MMksi [boundary]. KSItb, no gene assigned.
- MMksi [boundary] -> MMksi [compartment l]. KSItlyb, no gene assigned.
- MMksii_core2 [Golgi apparatus] -> MMksii_core2 [boundary]. KSII_CORE2tb, no gene assigned.
- MMksii_core2 [boundary] -> MMksii_core2 [compartment l]. KSII_CORE2tlyb, no gene assigned.
- MMksii_core4 [Golgi apparatus] -> MMksii_core4 [boundary]. KSII_CORE4tb, no gene assigned.
- MMksii_core4 [boundary] -> MMksii_core4 [compartment l]. KSII_CORE4tlyb, no gene assigned.
- MMlcts [Golgi apparatus] -> MMlcts [boundary]. LCTStgb, no gene assigned.
- MMleuktrA4 [boundary] <-> MMleuktrA4 [cytosol]. LEUKTRA4tb, no gene assigned.
- MMleuktrB4 [boundary] <-> MMleuktrB4 [cytosol]. LEUKTRB4tb, no gene assigned.
- MMleuktrD4 [boundary] <-> MMleuktrD4 [cytosol]. LEUKTRD4tb, no gene assigned.
- MMleuktrE4 [boundary] <-> MMleuktrE4 [cytosol]. LEUKTRE4tb, no gene assigned.
- MMleuktrF4 [boundary] <-> MMleuktrF4 [cytosol]. LEUKTRF4tb, no gene assigned.
- MMlimnen [boundary] <-> MMlimnen [cytosol]. LIMNENteb, no gene assigned.
- MMlneldc [boundary] <-> MMlneldc [cytosol]. LNELDCtb, no gene assigned.
- MMlnlc [boundary] <-> MMlnlc [cytosol]. LNLCtb, no gene assigned.
- MMlnlnca [boundary] <-> MMlnlnca [cytosol]. LNLNCAtb, no gene assigned.
- MMlnlncg [boundary] <-> MMlnlncg [cytosol]. LNLNCGtb, no gene assigned.
- MMmeoh [boundary] <-> MMmeoh [cytosol]. MEOHt2b, no gene assigned.
- MMmercplaccys [cytosol] -> MMmercplaccys [boundary]. MERCPLACCYStb, no gene assigned.
- MMmqn10 [cytosol] <-> MMmqn10 [boundary]. MK10tb, no gene assigned.
- MMmqn11 [cytosol] <-> MMmqn11 [boundary]. MK11tb, no gene assigned.
- MMmqn7 [cytosol] <-> MMmqn7 [boundary]. MK7tb, no gene assigned.
- MMmqn8 [cytosol] <-> MMmqn8 [boundary]. MK8tb, no gene assigned.
- MMmqn9 [cytosol] <-> MMmqn9 [boundary]. MK9tb, no gene assigned.
- MMmthgxl [cytosol] -> MMmthgxl [boundary]. MTHGXLtb, no gene assigned.
- MMn2m2nmasn [Golgi apparatus] -> MMn2m2nmasn [boundary]. N2M2NMASNtb, no gene assigned.
- MMn2m2nmasn [boundary] -> MMn2m2nmasn [compartment l]. N2M2NMASNtlyb, no gene assigned.
- MMnifedipine [boundary] <-> MMnifedipine [cytosol]. NIFEDIPINEteb, no gene assigned.
- MMno [boundary] <-> MMno [cytosol]. NOtb, no gene assigned.
- MMnpthl [boundary] <-> MMnpthl [cytosol]. NPTHLteb, no gene assigned.
- MMnrpphrsf [cytosol] -> MMnrpphrsf [boundary]. NRPPHRSFtb, no gene assigned.
- MMo2s [cytosol] <-> MMo2s [boundary]. O2Stb, no gene assigned.
- MMoagd3_hs [cytosol] <-> MMoagd3_hs [boundary]. OAGD3teb, no gene assigned.
- MMoagt3_hs [cytosol] <-> MMoagt3_hs [boundary]. OAGT3teb, no gene assigned.
- MMocta [boundary] <-> MMocta [cytosol]. OCTAtb, no gene assigned.
- MMomeprazole [boundary] <-> MMomeprazole [cytosol]. OMEPRAZOLEteb, no gene assigned.
- MMonpthl [boundary] <-> MMonpthl [cytosol]. ONPTHLteb, no gene assigned.
- MMorn [boundary] <-> MMorn [cytosol]. ORNtb, no gene assigned.
- MMorn [boundary] -> MMorn [cytosol]. ORNtiDFb, no gene assigned.
- MMpaf_hs [boundary] <-> MMpaf_hs [cytosol]. PAFtb, no gene assigned.
- MMpchol_hs [cytosol] -> MMpchol_hs [boundary]. PCHOLHSTDeb, no gene assigned.
- MMpeplys [boundary] <-> MMpeplys [nucleus]. PEPLYStnb, no gene assigned.
- MMperillyl [boundary] <-> MMperillyl [cytosol]. PERILLYLteb, no gene assigned.
- MMpglyc_hs [boundary] <-> MMpglyc_hs [cytosol]. PGLYCtb, no gene assigned.
- MMpheacgln [cytosol] <-> MMpheacgln [boundary]. PHEACGLNtb, no gene assigned.
- MMpheme [boundary] -> MMpheme [cytosol]. PHEMEtb, no gene assigned.
- MMphyt [boundary] <-> MMphyt [cytosol]. PHYTtb, no gene assigned.
- MMppa [boundary] -> MMppa [cytosol]. PPAtb, no gene assigned.
- MMprgstrn [boundary] <-> MMprgstrn [cytosol]. PRGSTRNtb, no gene assigned.
- MMprostgf2 [boundary] <-> MMprostgf2 [cytosol]. PROSTGF2tb, no gene assigned.
- MMptdca [boundary] <-> MMptdca [cytosol]. PTDCAtb, no gene assigned.
- MMpydam [boundary] <-> MMpydam [cytosol]. PYDAMtrb, no gene assigned.
- MMpydx [boundary] <-> MMpydx [cytosol]. PYDXtrb, no gene assigned.
- MMpydxn [boundary] <-> MMpydxn [cytosol]. PYDXNtrb, no gene assigned.
- MMrbt [cytosol] -> MMrbt [boundary]. RBTtb, no gene assigned.
- MMretfa [cytosol] -> MMretfa [boundary]. RETFAtb, no gene assigned.
- MMretn [cytosol] <-> MMretn [boundary]. RETNtb, no gene assigned.
- MMretnglc [cytosol] -> MMretnglc [boundary]. RETNGLCtb, no gene assigned.
- MMs2l2fn2m2masn [Golgi apparatus] -> MMs2l2fn2m2masn [boundary]. S2L2FN2M2MASNtb, no gene assigned.
- MMs2l2fn2m2masn [boundary] -> MMs2l2fn2m2masn [compartment l]. S2L2FN2M2MASNtlyb, no gene assigned.
- MMs2l2n2m2m [compartment l] <-> MMs2l2n2m2m [boundary]. S2L2N2M2Mtb, no gene assigned.
- MMsTn_antigen [Golgi apparatus] -> MMsTn_antigen [boundary]. STN_ANTIGENtb, no gene assigned.
- MMsarcs [boundary] -> MMsarcs [cytosol]. SARCStexb, no gene assigned.
- MMsbt-D [boundary] <-> MMsbt-D [cytosol]. SBTtb, no gene assigned.
- MMsl-L [cytosol] -> MMsl-L [boundary]. SLDtb, no gene assigned.
- MMspc_hs [cytosol] <-> MMspc_hs [boundary]. SPC_HStb, no gene assigned.
- MMsph1p [cytosol] <-> MMsph1p [boundary]. SPH1Pteb, no gene assigned.
- MMsphs1p [cytosol] <-> MMsphs1p [boundary]. SPHS1Pteb, no gene assigned.
- MMstrdnc [boundary] <-> MMstrdnc [cytosol]. STRDNCtb, no gene assigned.
- MMtagat-D [boundary] -> MMtagat-D [cytosol]. TAGAT_Dtb, no gene assigned.
- MMtaxol [boundary] <-> MMtaxol [cytosol]. TAXOLteb, no gene assigned.
- MMtcynt [cytosol] -> MMtcynt [boundary]. TCYNTtb, no gene assigned.
- MMtdchola [boundary] <-> MMtdchola [cytosol]. TDCHOLAteb, no gene assigned.
- MMtdechola [boundary] <-> MMtdechola [cytosol]. TDECHOLAtb, no gene assigned.
- MMtethex3 [boundary] <-> MMtethex3 [cytosol]. TETHEX3tb, no gene assigned.
- MMtetpent3 [boundary] <-> MMtetpent3 [cytosol]. TETPENT3tb, no gene assigned.
- MMtetpent6 [boundary] <-> MMtetpent6 [cytosol]. TETPENT6tb, no gene assigned.
- MMtettet6 [boundary] <-> MMtettet6 [cytosol]. TETTET6tb, no gene assigned.
- MMthym [boundary] <-> MMthym [cytosol]. THYMtb, no gene assigned.
- MMthymd [boundary] -> MMthymd [cytosol]. THYMDt1b, no gene assigned.
- MMthyox-L [boundary] <-> MMthyox-L [cytosol]. THYOXt2b, no gene assigned.
- MMtmndnc [boundary] <-> MMtmndnc [cytosol]. TMNDNCtb, no gene assigned.
- MMtolbutamide [boundary] <-> MMtolbutamide [cytosol]. TOLBUTAMIDEteb, no gene assigned.
- MMtriodthy [boundary] <-> MMtriodthy [cytosol]. TRIODTHYt2b, no gene assigned.
- MMtriodthysuf [cytosol] -> MMtriodthysuf [boundary]. TRIODTHYSUFtb, no gene assigned.
- MMtststerone [boundary] <-> MMtststerone [cytosol]. TSTSTERONEtb, no gene assigned.
- MMtststerones [cytosol] <-> MMtststerones [boundary]. TSTSTERONESteb, no gene assigned.
- MMttdca [boundary] -> MMttdca [cytosol]. TTDCAtb, no gene assigned.
- MMttdca [boundary] <-> MMttdca [cytosol]. TTDCAtrb, no gene assigned.
- MMtxa2 [boundary] <-> MMtxa2 [cytosol]. TXA2teb, no gene assigned.
- MMtymsf [cytosol] -> MMtymsf [boundary]. TYMSFtb, no gene assigned.
- MMura [boundary] <-> MMura [cytosol]. URAtb, no gene assigned.
- MMurate [cytosol] -> MMurate [boundary]. URATEtb, no gene assigned.
- MMvacc [boundary] <-> MMvacc [cytosol]. VACCtb, no gene assigned.
- MMvitd2 [cytosol] -> MMvitd2 [boundary]. VITD2tb, no gene assigned.
- MMwhddca [boundary] <-> MMwhddca [cytosol]. WHDDCAteb, no gene assigned.
- MMwhhdca [boundary] <-> MMwhhdca [cytosol]. WHHDCAteb, no gene assigned.
- MMwhtststerone [cytosol] <-> MMwhtststerone [boundary]. WHTSTSTERONEteb, no gene assigned.
- MMwhttdca [boundary] <-> MMwhttdca [cytosol]. WHTTDCAteb, no gene assigned.
- MMxolest_hs [boundary] <-> MMxolest_hs [cytosol]. XOLESTteb, no gene assigned.
- MMxoltri24 [cytosol] <-> MMxoltri24 [boundary]. XOLTRI24teb, no gene assigned.
- MMxoltri25 [cytosol] <-> MMxoltri25 [boundary]. XOLTRI25teb, no gene assigned.
- MMxoltri27 [cytosol] <-> MMxoltri27 [boundary]. XOLTRI27teb, no gene assigned.
- MMxyl-D [boundary] <-> MMxyl-D [cytosol]. XYLtb, no gene assigned.
- MMxylt [boundary] <-> MMxylt [cytosol]. XYLTtb, no gene assigned.
- MMyvite [boundary] -> MMyvite [cytosol]. YVITEtb, no gene assigned.
- MM25hvitd2 [cytosol] -> MM25hvitd2 [boundary]. 25HVITD2tb, no gene assigned.
- MM25hvitd2 [boundary] -> MM25hvitd2 [cytosol]. 25HVITD2tinb, no gene assigned.
- MM25hvitd3 [cytosol] -> MM25hvitd3 [boundary]. 25HVITD3tb, no gene assigned.
- MM25hvitd3 [boundary] -> MM25hvitd3 [cytosol]. 25HVITD3tinb, no gene assigned.
- MMnac [cytosol] -> MMnac [boundary]. NACDeb, no gene assigned.
- MMnac [boundary] -> MMnac [cytosol]. NACUPb, no gene assigned.
- MMnrvnc [boundary] <-> MMnrvnc [cytosol]. NRVNCtb, no gene assigned.
- MMocdca [boundary] <-> MMocdca [cytosol]. OCDCAtrb, no gene assigned.
- MMocdcea [boundary] <-> MMocdcea [cytosol]. OCDCEAtrb, no gene assigned.
- MMtag_hs [cytosol] -> MMtag_hs [boundary]. TAGHSTDeb, no gene assigned.
- MMtag_hs [boundary] <-> MMtag_hs [cytosol]. TAGtb, no gene assigned.
- MMvitd3 [cytosol] <-> MMvitd3 [boundary]. VITD3Teb, no gene assigned.
- MMvitd3 [boundary] -> MMvitd3 [cytosol]. VITD3t2b, no gene assigned.
- MMvitd3 [cytosol] -> MMvitd3 [boundary]. VITD3tb, no gene assigned.
Boundary reactions, boundary, leaves the system: MM1mncam; MM24nph; MM2425dhvitd2; MM2425dhvitd3; MM25hvitd2; MM25hvitd3; MM2hb; MM2mcit; MM34dhoxpeg; MM3aib; MM3mlda; MM4hdebrisoquine; MM4mptnl; MM4mtolbutamide; MM4nphsf; MM4nph; MM4pyrdx; MM5adtststeroneglc; MM5adtststerones; MM5adtststerone; MM5fthf; MMoh1; MM5homeprazole; MM5htrp; MM5mthf; MM6htststerone; MMabt; MM4abut; MMacac; MMacald; MMacetone; MMacgalfucgalacgalfuc12gal14acglcgalgluside_hs; MMacgalfucgalacgalfucgalacglcgal14acglcgalgluside_hs; MMacgal; MMach; MMac; MMchol; MMacn13acngalgbside_hs; MMacn23acngalgbside_hs; MMacnacngal14acglcgalgluside_hs; MMacnacngalgbside_hs; MMacnam; MMacngalacglcgal14acglcgalgluside_hs; MMadn; MMins; MMade; MMadprib; MMadrnl; MMadrn; MMaflatoxin; MMahandrostanglc; MMak2lgchol_hs; MMakg; MMala-L; MMasn-L; MMcys-L; MMala-D; MMgln-L; MMgly; MMser-L; MMaldstrn; MMcgly; MMstrch1; MMstrch2; MMglygn2; MMglygn4; MMandrstrnglc; MMandrstrn; MMantipyrene; MMapnnox; MMappnn; MMaprgstrn; MMaqcobal; MMarab-L; MMarachd; MMarach; MMascb-L; MMasp-D; MMasp-L; MMatp; MMamp; MMadp; MMavite1; MMavite2; MMala-B; MMbglc; MMglgchlo; MMgltcho; MMgltdechol; MMbhb; MMbildglcur; MMbilglcur; MMbilirub; MMbiocyt; MMbtn; MMbut; MMbvite; MMbz; MMcamp; MMcaro; MMcarveol; MMadocbl; MMcca_d3; MM35cgmp; MMchsterol; MMcholate; MMchtn; MMacgam; MMcit; MMfor; MMoxa; MMclpnd; MMcore4; MMcore5; MMcore7; MMcore8; MMcoumarin; MMco; MMcreat; MMcrmp_hs; MMcrn; MMcrtsl; MMcrtstrn; MMcrvnc; MMcsn; MMcspg_a; MMcspg_b; MMcspg_c; MMcspg_d; MMcspg_e; MMcyan; MMLcystin; MMglu-L; MMcytd; MMdad-2; MMdin; MMdag_hs; MMdcsptn1; MMdcyt; MMdebrisoquine; MMdgchol; MMdgsn; MMdhdascb; MMdigalsgalside_hs; MMdlnlcg; MMdmantipyrine; MMdmhptcrn; MMdopasf; MMdopa; MMdrib.
Boundary reactions, boundary, leaves the system: MMdsT_antigen; MMduri; MM3aib-D; MMlac-D; MMeaflatoxin; MMebastineoh; MMebastine; MMeicostet; MMelaid; MMestradiolglc; MMestradiol; MMestriolglc; MMestroneglc; MMestrones; MMetha; MMetoh; MM10fthf; MM10fthf5glu; MM10fthf6glu; MM10fthf7glu; MM11-cis-retfa; MM13-cis-retnglc; MM1glyc_hs; MM34dhphe; MM4hpro_LT; MM4hphac; MM5dhf; MM5thf; MM6dhf; MM6thf; MM7dhf; MM7thf; MM9-cis-retfa; MMRtotal; MMRtotal2; MMRtotal3; MMTyr-ggn; MMadprbp; MMalaala; MMcarn; MMcmp; MMdad-5; MMdheas; MMdhf; MMf1a; MMfol; MMfru; MMfuc13galacglcgal14acglcgalgluside_hs; MMfuc14galacglcgalgluside_hs; MMfuc-L; MMfucacgalfucgalacglcgalgluside_hs; MMfucacngal14acglcgalgluside_hs; MMfucacngalacglcgalgluside_hs; MMfucfuc12gal14acglcgalgluside_hs; MMfucfuc132galacglcgal14acglcgalgluside_hs; MMfucfucfucgalacglc13galacglcgal14acglcgalgluside_hs; MMfucfucfucgalacglcgal14acglcgalgluside_hs; MMfucfucgalacglcgalgluside_hs; MMfucgal14acglcgalgluside_hs; MMfucgalfucgalacglcgalgluside_hs; MMfucgalgbside_hs; MMgal; MMgalacglcgalgbside_hs; MMgalam; MMgalfuc12gal14acglcgalgluside_hs; MMgalfucgalacglcgal14acglcgalgluside_hs; MMgalgalfucfucgalacglcgalacglcgal14acglcgalgluside_hs; MMgalgalgalthcrm_hs; MMgam; MMgbside_hs; MMgchola; MMgd1b2_hs; MMgd1c_hs; MMgdchola; MMgdp; MMglcur; MMgluala; MMglyb; MMglyc-S; MMglygly; MMglygn5; MMglyleu; MMglyphe; MMglypro; MMglysar; MMgmp; MMgncore1; MMgncore2; MMgp1c_hs; MMgp1calpha_hs; MMgq1b_hs; MMgq1balpha_hs; MMgsn; MMgt1a_hs; MMgthox; MMgthrd; MMgtp; MMgua; MMgum; MMgumdchac; MMgumgchol; MMgumtchol; MMh2o2; MMha; MMha_pre1; MMhcoumarin; MMhdcea; MMhestratriol; MMhexc; MMhista; MMhom-L; MMhpdca; MMhspg; MMhtaxol; MMhxan; MMidp; MMimp; MMinost; MMksi; MMksi_deg1; MMksii_core2; MMksii_core4; MMlac-L; MMlcts; MMleugly; MMleuktrA4; MMleuktrB4; MMleuktrC4; MMleuktrD4; MMleuktrE4; MMleuktrF4; MMleuleu; MMlgnc; MMlimnen; MMlipoate; MMlneldc; MMlnlnca; MMlnlncg; MMlpchol_hs; MMmag_hs; MMmalt; MMmalttr; MMman; MMmeoh; MMmepi; MMmercplaccys; MMmqn10; MMmqn11; MMmqn7; MMmqn8.
Boundary reactions, boundary, leaves the system: MMmqn9; MMmthgxl; MMn2m2nmasn; MMnac; MMnad; MMnadp; MMncam; MMnifedipine; MMno; MMnpthl; MMnrpphr; MMnrpphrsf; MMnrvnc; MMo2s; MMoagd3_hs; MMoagt3_hs; MMocdca; MMocdcea; MMocta; MMomeprazole; MMonpthl; MMorn; MMpaf_hs; MMpchol_hs; MMpe_hs; MMpect; MMpectindchac; MMpectingchol; MMpectintchol; MMpeplys; MMperillyl; MMpglyc_hs; MMpheacgln; MMpheme; MMphyQ; MMphyt; MMpnto-R; MMppa; MMprgstrn; MMpro-D; MMpro-L; MMprogly; MMprostgd2; MMprostge1; MMprostge2; MMprostgf2; MMps_hs; MMpsyl; MMpsylchol; MMpsyltchol; MMpsyltdechol; MMptdca; MMpydam; MMpydx; MMpydxn; MMpyr; MMrbt; MMretfa; MMretinol; MMretinol-9-cis; MMretinol-cis-11; MMretn; MMretnglc; MMrib-D; MMribflv; MMs2l2fn2m2masn; MMs2l2n2m2m; MMs2l2n2m2masn; MMsTn_antigen; MMsarcs; MMsbt-D; MMser-D; MMsl-L; MMspc_hs; MMsph1p; MMsphs1p; MMsrtn; MMstrdnc; MMsucc; MMsucr; MMtag_hs; MMtagat-D; MMtaur; MMtaxol; MMtchola; MMtcynt; MMtdchola; MMtdechola; MMtethex3; MMtetpent3; MMtetpent6; MMtettet6; MMthf; MMthm; MMthmmp; MMthmtp; MMthym; MMthymd; MMthyox-L; MMtmndnc; MMtolbutamide; MMtre; MMtriodthy; MMtriodthysuf; MMtststerone; MMtststeroneglc; MMtststerones; MMtsul; MMttdca; MMtxa2; MMtymsf; MMtyr-L; MMudp; MMump; MMura; MMurate; MMurea; MMuri; MMutp; MMvacc; MMvitd2; MMvitd3; MMwhddca; MMwhhdca; MMwhtststerone; MMwhttdca; MMxolest2_hs; MMxolest_hs; MMxoltri24; MMxoltri25; MMxoltri27; MMxyl-D; MMxylt; MMyvite.
Boundary reactions, boundary, both ways: MMh; MMhco3; MMna1; MMh2o; MMnh4; MMile-L; MMphe-L; MMthr-L; MMarg-L; MMglc-D; MMlys-L; MMk; MMpi; MMca2; MMcl; MMi; MMco2; MMfe2; MMfe3; MMglyc; MMhdca; MMhis-L; MMleu-L; MMlnlc; MMmet-L; MMo2; MMsel; MMso4; MMtrp-L; MMval-L.

Subsystem: Host exchange